One subsystem of . (ModelSEED/MicrobiomeNotebooks), a genome-scale metabolic model of Holdemania filiformis DSM 12042: 8 reactions and 4 genes.
The model file names no subsystems; reactions are grouped by the subsystem or pathway that their identifiers have in BiGG, VMH, KEGG or MetaCyc, so a group may be only a fragment of its pathway.

reaction | equation | compartment | EC | gene rule | PMID
2,5-Diaminopyrimidine nucleoside triphosphate mutase | 2,5-Diaminopyrimidine nucleoside triphosphate <-> 2,5-Diamino-6-(5'-triphosphoryl-3',4'-trihydroxy-2'-oxopentyl)- amino-4-oxopyrimidine | cytosol | 3.5.4.16 | DKNBGD_02615 or DKNBGD_04450 or DKNBGD_14560 | -
2-Amino-4-hydroxy-6-(erythro-1,2,3-trihydroxypropyl) dihydropteridine triphosphate phosphohydrolase (alkaline optimum) | 3 H2O + 7,8-Dihydroneopterin 3'-triphosphate -> 3 Phosphate + 3 H+ + Dihydroneopterin | cytosol | 3.1.3.1 | - | -
2-amino-4-hydroxy-6-(D-erythro-1,2,3-trihydroxypropyl)-7,8-dihydropteridine glycolaldehyde-lyase | Dihydroneopterin -> Glycolaldehyde + 6-hydroxymethyl dihydropterin | cytosol | 4.1.2.25 | - | -
2-amino-4-hydroxy-6-hydroxymethyl-7,8-dihydropteridine:4-aminobenzoate 2-amino-4-hydroxydihydropteridine-6-methenyltransferase | ABEE + 6-hydroxymethyl dihydropterin -> H2O + Dihydropteroate | cytosol | 2.5.1.15 | - | -
7,8-dihydropteroate:L-glutamate ligase (ADP-forming) | ATP + L-Glutamate + Dihydropteroate -> ADP + Phosphate + H+ + Dihydrofolate | cytosol | 6.3.2.12, 6.3.2.17 | DKNBGD_04115 and DKNBGD_04115 | -
chorismate:L-glutamine aminotransferase | L-Glutamine + Chorismate -> L-Glutamate + ADC | cytosol | 2.6.1.85 | - | -
Tetrahydrofolate:L-glutamate gamma-ligase (ADP-forming) | ATP + L-Glutamate + Tetrahydrofolate -> ADP + Phosphate + H+ + THF-L-glutamate | cytosol | 6.3.2.17 | DKNBGD_04115 | -
4-amino-4-deoxychorismate pyruvate-lyase | ADC -> Pyruvate + H+ + ABEE | cytosol | 4.1.3.38 | - | -

Genes: DKNBGD_02615, DKNBGD_04450, DKNBGD_14560, DKNBGD_04115

Subsystem: Folate biosynthesis